A KEGG organism pathway
Organism: Kangiella sediminilitoris (Prokaryotes > Bacteria > other Gammaproteobacteria > Kangiella)
Genes are placed on KEGG's reference pathway by orthology. The organism may not use every step.

Reaction sequence 1
Step 1: L-Aspartate => 4-Phospho-L-aspartate. ATP + L-Aspartate <=> ADP + 4-Phospho-L-aspartate (R00480, EC 2.7.2.4). Catalysed by aspartate kinase: KS2013_445; bifunctional aspartokinase / homoserine dehydrogenase 2: KS2013_1338; bifunctional diaminopimelate decarboxylase / aspartate kinase: KS2013_445, KS2013_1575.
Step 2: 4-Phospho-L-aspartate => L-Aspartate 4-semialdehyde. L-Aspartate 4-semialdehyde + Orthophosphate + NADP+ <=> 4-Phospho-L-aspartate + NADPH + H+ (R02291, EC 1.2.1.11). Catalysed by aspartate-semialdehyde dehydrogenase: KS2013_1005.
Step 3: L-Aspartate 4-semialdehyde => (2S,4S)-4-Hydroxy-2,3,4,5-tetrahydrodipicolinate. L-Aspartate 4-semialdehyde + Pyruvate <=> (2S,4S)-4-Hydroxy-2,3,4,5-tetrahydrodipicolinate + H2O (R10147, EC 4.3.3.7). Catalysed by 4-hydroxy-tetrahydrodipicolinate synthase: KS2013_1353.
Step 4: (2S,4S)-4-Hydroxy-2,3,4,5-tetrahydrodipicolinate => 2,3,4,5-Tetrahydrodipicolinate. 2,3,4,5-Tetrahydrodipicolinate + NAD+ + H2O <=> (2S,4S)-4-Hydroxy-2,3,4,5-tetrahydrodipicolinate + NADH + H+ (R04198, EC 1.17.1.8). Catalysed by 4-hydroxy-tetrahydrodipicolinate reductase: KS2013_228. Alternatively: 2,3,4,5-Tetrahydrodipicolinate + NADP+ + H2O <=> (2S,4S)-4-Hydroxy-2,3,4,5-tetrahydrodipicolinate + NADPH + H+ (R04199, EC 1.17.1.8). Catalysed by 4-hydroxy-tetrahydrodipicolinate reductase: KS2013_228.
Step 5: 2,3,4,5-Tetrahydrodipicolinate => N-Succinyl-2-L-amino-6-oxoheptanedioate. Succinyl-CoA + 2,3,4,5-Tetrahydrodipicolinate + H2O <=> CoA + N-Succinyl-2-L-amino-6-oxoheptanedioate (R04365, EC 2.3.1.117). Catalysed by 2,3,4,5-tetrahydropyridine-2,6-dicarboxylate N-succinyltransferase: KS2013_1674.
Step 6: N-Succinyl-2-L-amino-6-oxoheptanedioate => N-Succinyl-LL-2,6-diaminoheptanedioate. N-Succinyl-LL-2,6-diaminoheptanedioate + 2-Oxoglutarate <=> N-Succinyl-2-L-amino-6-oxoheptanedioate + L-Glutamate (R04475, EC 2.6.1.17). Catalysed by acetylornithine/N-succinyldiaminopimelate aminotransferase: KS2013_670.
Step 7: N-Succinyl-LL-2,6-diaminoheptanedioate => LL-2,6-Diaminoheptanedioate. N-Succinyl-LL-2,6-diaminoheptanedioate + H2O <=> Succinate + LL-2,6-Diaminoheptanedioate (R02734, EC 3.5.1.18). Catalysed by succinyl-diaminopimelate desuccinylase: KS2013_1623, KS2013_1676.
Step 8: LL-2,6-Diaminoheptanedioate <=> meso-2,6-Diaminoheptanedioate (R02735, EC 5.1.1.7). Catalysed by diaminopimelate epimerase: KS2013_110.
Step 9: meso-2,6-Diaminoheptanedioate => L-Lysine. meso-2,6-Diaminoheptanedioate <=> L-Lysine + CO2 (R00451, EC 4.1.1.20). Catalysed by diaminopimelate decarboxylase: KS2013_86; bifunctional diaminopimelate decarboxylase / aspartate kinase: KS2013_445, KS2013_1575.

Reaction sequence 2
Step 1: L-Glutamate => N-Acetyl-L-glutamate. Acetyl-CoA + L-Glutamate <=> CoA + N-Acetyl-L-glutamate (R00259, EC 2.3.1.1). Catalysed by bifunctional N-acetylglutamate synthase/kinase: KS2013_1898.
Step 2: N-Acetyl-L-glutamate => N-Acetyl-L-glutamate 5-phosphate. ATP + N-Acetyl-L-glutamate <=> ADP + N-Acetyl-L-glutamate 5-phosphate (R02649, EC 2.7.2.8). Catalysed by bifunctional N-acetylglutamate synthase/kinase: KS2013_1898.
Step 3: N-Acetyl-L-glutamate 5-phosphate => N-Acetyl-L-glutamate 5-semialdehyde. N-Acetyl-L-glutamate 5-semialdehyde + Orthophosphate + NADP+ <=> N-Acetyl-L-glutamate 5-phosphate + NADPH + H+ (R03443, EC 1.2.1.38). Catalysed by N-acetyl-gamma-glutamyl-phosphate reductase: KS2013_1897.
Step 4: N-Acetyl-L-glutamate 5-semialdehyde => N-Acetylornithine. N-Acetylornithine + 2-Oxoglutarate <=> N-Acetyl-L-glutamate 5-semialdehyde + L-Glutamate (R02283, EC 2.6.1.11). Catalysed by acetylornithine/N-succinyldiaminopimelate aminotransferase: KS2013_670.
Step 5: N-Acetylornithine + Carbamoyl phosphate => N-Acetyl-L-citrulline. Carbamoyl phosphate + N-Acetylornithine <=> Orthophosphate + N-Acetyl-L-citrulline (R07245, EC 2.1.3.9). Catalysed by N-acetylornithine carbamoyltransferase: KS2013_1901.
Step 6: N-Acetyl-L-citrulline => L-Citrulline. N-Acetyl-L-citrulline + H2O <=> Acetate + L-Citrulline (R09107, EC 3.5.1.16). Catalysed by acetylornithine deacetylase: KS2013_1899.
Step 7: L-Citrulline + L-Aspartate => N-(L-Arginino)succinate. ATP + L-Citrulline + L-Aspartate <=> AMP + Diphosphate + N-(L-Arginino)succinate (R01954, EC 6.3.4.5). Catalysed by argininosuccinate synthase: KS2013_1900.
Step 8: N-(L-Arginino)succinate => L-Arginine + Fumarate. N-(L-Arginino)succinate <=> Fumarate + L-Arginine (R01086, EC 4.3.2.1). Catalysed by argininosuccinate lyase: KS2013_1896.

Reaction sequence 3
Step 1: Phosphoenolpyruvate + D-Erythrose 4-phosphate => 2-Dehydro-3-deoxy-D-arabino-heptonate 7-phosphate. Phosphoenolpyruvate + D-Erythrose 4-phosphate + H2O <=> 2-Dehydro-3-deoxy-D-arabino-heptonate 7-phosphate + Orthophosphate (R01826, EC 2.5.1.54). Catalysed by 3-deoxy-7-phosphoheptulonate synthase: KS2013_468; 3-deoxy-7-phosphoheptulonate synthase: KS2013_1373.
Step 2: 2-Dehydro-3-deoxy-D-arabino-heptonate 7-phosphate => 3-Dehydroquinate. 2-Dehydro-3-deoxy-D-arabino-heptonate 7-phosphate <=> 3-Dehydroquinate + Orthophosphate (R03083, EC 4.2.3.4). Catalysed by 3-dehydroquinate synthase: KS2013_370.
Step 3: 3-Dehydroquinate => 3-Dehydroshikimate. 3-Dehydroquinate <=> 3-Dehydroshikimate + H2O (R03084, EC 4.2.1.10). Catalysed by 3-dehydroquinate dehydratase II: KS2013_2138.
Step 4: 3-Dehydroshikimate => Shikimate. Shikimate + NADP+ <=> 3-Dehydroshikimate + NADPH + H+ (R02413, EC 1.1.1.25). Catalysed by shikimate dehydrogenase: KS2013_98.
Step 5: Shikimate => Shikimate 3-phosphate. ATP + Shikimate <=> ADP + Shikimate 3-phosphate (R02412, EC 2.7.1.71). Catalysed by shikimate kinase: KS2013_369.
Step 6: Shikimate 3-phosphate => 5-O-(1-Carboxyvinyl)-3-phosphoshikimate. Phosphoenolpyruvate + Shikimate 3-phosphate <=> Orthophosphate + 5-O-(1-Carboxyvinyl)-3-phosphoshikimate (R03460, EC 2.5.1.19). Catalysed by 3-phosphoshikimate 1-carboxyvinyltransferase: KS2013_1365.
Step 7: 5-O-(1-Carboxyvinyl)-3-phosphoshikimate => Chorismate. 5-O-(1-Carboxyvinyl)-3-phosphoshikimate <=> Chorismate + Orthophosphate (R01714, EC 4.2.3.5). Catalysed by chorismate synthase: KS2013_1364.

Reaction sequence 4
Step 1: Chorismate => Anthranilate. Chorismate + Ammonia <=> Anthranilate + Pyruvate + H2O (R00985, EC 4.1.3.27). Catalysed by anthranilate synthase component I: KS2013_1372; anthranilate synthase component II: KS2013_1371, KS2013_93. Alternatively: Chorismate + L-Glutamine <=> Anthranilate + Pyruvate + L-Glutamate (R00986, EC 4.1.3.27). Catalysed by anthranilate synthase component I: KS2013_1372; anthranilate synthase component II: KS2013_1371, KS2013_93.
Step 2: Anthranilate => N-(5-Phospho-D-ribosyl)anthranilate. N-(5-Phospho-D-ribosyl)anthranilate + Diphosphate <=> Anthranilate + 5-Phospho-alpha-D-ribose 1-diphosphate (R01073, EC 2.4.2.18). Catalysed by anthranilate phosphoribosyltransferase: KS2013_1370.
Step 3: N-(5-Phospho-D-ribosyl)anthranilate <=> 1-(2-Carboxyphenylamino)-1-deoxy-D-ribulose 5-phosphate (R03509, EC 5.3.1.24). Catalysed by indole-3-glycerol phosphate synthase / phosphoribosylanthranilate isomerase: KS2013_1369.
Step 4: 1-(2-Carboxyphenylamino)-1-deoxy-D-ribulose 5-phosphate => Indoleglycerol phosphate. 1-(2-Carboxyphenylamino)-1-deoxy-D-ribulose 5-phosphate <=> Indoleglycerol phosphate + CO2 + H2O (R03508, EC 4.1.1.48). Catalysed by indole-3-glycerol phosphate synthase / phosphoribosylanthranilate isomerase: KS2013_1369.
Step 5: Indoleglycerol phosphate => L-Tryptophan. L-Serine + Indoleglycerol phosphate <=> L-Tryptophan + D-Glyceraldehyde 3-phosphate + H2O (R02722, EC 4.2.1.20). Catalysed by tryptophan synthase alpha chain: KS2013_1367; tryptophan synthase beta chain: KS2013_1368.

Reaction sequence 5
Step 1: Glycerone phosphate <=> D-Glyceraldehyde 3-phosphate. D-Glyceraldehyde 3-phosphate <=> Glycerone phosphate (R01015, EC 5.3.1.1). Catalysed by triosephosphate isomerase (TIM): KS2013_261.
Step 2: D-Glyceraldehyde 3-phosphate <=> 3-Phospho-D-glyceroyl phosphate. D-Glyceraldehyde 3-phosphate + Orthophosphate + NAD+ <=> 3-Phospho-D-glyceroyl phosphate + NADH + H+ (R01061, EC 1.2.1.12). Catalysed by glyceraldehyde 3-phosphate dehydrogenase (phosphorylating): KS2013_139.
Step 3: 3-Phospho-D-glyceroyl phosphate <=> 3-Phospho-D-glycerate. ATP + 3-Phospho-D-glycerate <=> ADP + 3-Phospho-D-glyceroyl phosphate (R01512, EC 2.7.2.3). Catalysed by phosphoglycerate kinase: KS2013_140.
Step 4: 3-Phospho-D-glycerate <=> 2-Phospho-D-glycerate. 2-Phospho-D-glycerate <=> 3-Phospho-D-glycerate (R01518, EC 5.4.2.12). Catalysed by 2,3-bisphosphoglycerate-independent phosphoglycerate mutase: KS2013_310.
Step 5: 2-Phospho-D-glycerate <=> Phosphoenolpyruvate. 2-Phospho-D-glycerate <=> Phosphoenolpyruvate + H2O (R00658, EC 4.2.1.11). Catalysed by enolase 1/2/3: KS2013_1530.
Step 6: Phosphoenolpyruvate => Pyruvate. ATP + Pyruvate <=> ADP + Phosphoenolpyruvate (R00200, EC 2.7.1.40). Catalysed by pyruvate kinase: KS2013_926.

Reaction sequence 6
Step 1: 3-Phospho-D-glycerate <=> 3-Phosphonooxypyruvate. 3-Phospho-D-glycerate + NAD+ <=> 3-Phosphonooxypyruvate + NADH + H+ (R01513, EC 1.1.1.95). Catalysed by D-3-phosphoglycerate dehydrogenase / 2-oxoglutarate reductase: KS2013_142.
Step 2: 3-Phosphonooxypyruvate <=> O-Phospho-L-serine. O-Phospho-L-serine + 2-Oxoglutarate <=> 3-Phosphonooxypyruvate + L-Glutamate (R04173, EC 2.6.1.52). Catalysed by phosphoserine aminotransferase: KS2013_1485.
Step 3: O-Phospho-L-serine => L-Serine. O-Phospho-L-serine + H2O <=> L-Serine + Orthophosphate (R00582, EC 3.1.3.3). Catalysed by phosphoserine phosphatase: KS2013_558.

Reaction sequence 7
Step 1: Oxaloacetate + Acetyl-CoA => Citrate. Citrate + CoA <=> Acetyl-CoA + H2O + Oxaloacetate (R00351, EC 2.3.3.1, 2.3.3.5). Catalysed by citrate synthase: KS2013_941; 2-methylcitrate synthase: KS2013_864.
Step 2: Citrate => Isocitrate. Citrate <=> cis-Aconitate + H2O (R01325, EC 4.2.1.3). Catalysed by aconitate hydratase 2 / 2-methylisocitrate dehydratase: KS2013_1302; aconitate hydratase A / 2-methylisocitrate dehydratase: KS2013_405. Then: Isocitrate <=> cis-Aconitate + H2O (R01900, EC 4.2.1.3). Catalysed by aconitate hydratase 2 / 2-methylisocitrate dehydratase: KS2013_1302; aconitate hydratase A / 2-methylisocitrate dehydratase: KS2013_405. Alternatively: Citrate <=> Isocitrate (R01324, EC 4.2.1.3). Catalysed by aconitate hydratase 2 / 2-methylisocitrate dehydratase: KS2013_1302; aconitate hydratase A / 2-methylisocitrate dehydratase: KS2013_405.
Step 3: Isocitrate => 2-Oxoglutarate. Isocitrate + NADP+ <=> Oxalosuccinate + NADPH + H+ (R01899, EC 1.1.1.42). Catalysed by isocitrate dehydrogenase: KS2013_1255. Then: Oxalosuccinate <=> 2-Oxoglutarate + CO2 (R00268, EC 1.1.1.42). Catalysed by isocitrate dehydrogenase: KS2013_1255. Alternatively: Isocitrate + NADP+ <=> 2-Oxoglutarate + CO2 + NADPH + H+ (R00267, EC 1.1.1.42). Catalysed by isocitrate dehydrogenase: KS2013_1255.

Reaction sequence 8
Step 1: L-Glutamate => L-Glutamyl 5-phosphate. ATP + L-Glutamate <=> ADP + L-Glutamyl 5-phosphate (R00239, EC 2.7.2.11). Catalysed by glutamate 5-kinase: KS2013_990, KS2013_991.
Step 2: L-Glutamyl 5-phosphate => L-Glutamate 5-semialdehyde. L-Glutamate 5-semialdehyde + Orthophosphate + NADP+ <=> L-Glutamyl 5-phosphate + NADPH + H+ (R03313, EC 1.2.1.41). Catalysed by glutamate-5-semialdehyde dehydrogenase: KS2013_989.
Step 3: L-Glutamate 5-semialdehyde => (S)-1-Pyrroline-5-carboxylate. L-Glutamate 5-semialdehyde <=> (S)-1-Pyrroline-5-carboxylate + H2O (R03314). Non-enzymatic.
Step 4: (S)-1-Pyrroline-5-carboxylate => L-Proline. L-Proline + NADP+ <=> (S)-1-Pyrroline-5-carboxylate + NADPH + H+ (R01251, EC 1.5.1.2). Catalysed by pyrroline-5-carboxylate reductase: KS2013_2176.

Reaction sequence 9
Step 1: L-Serine => O-Acetyl-L-serine. L-Serine + Acetyl-CoA <=> O-Acetyl-L-serine + CoA (R00586, EC 2.3.1.30). Catalysed by serine O-acetyltransferase: KS2013_978.
Step 2: O-Acetyl-L-serine + Hydrogen sulfide => L-Cysteine. O-Acetyl-L-serine + Hydrogen sulfide <=> L-Cysteine + Acetate (R00897, EC 2.5.1.47). Catalysed by cysteine synthase: KS2013_1330.

Reaction sequence 10
Step 1: L-Serine + L-Homocysteine => L-Cystathionine. L-Serine + L-Homocysteine <=> L-Cystathionine + H2O (R01290, EC 4.2.1.22). Catalysed by cystathionine beta-synthase: KS2013_720.
Step 2: L-Cystathionine => L-Cysteine. L-Cystathionine + H2O <=> L-Cysteine + Ammonia + 2-Oxobutanoate (R01001, EC 4.4.1.1). Catalysed by cystathionine gamma-lyase: KS2013_722.

Reaction sequence 11 (genes listed for only part of it)
Step 1: L-Aspartate => 4-Phospho-L-aspartate. Reaction R00480 (KS2013_445, KS2013_1338, KS2013_1575), as in step 1 of reaction sequence 1.
Step 2: 4-Phospho-L-aspartate => L-Aspartate 4-semialdehyde. Reaction R02291 (KS2013_1005), as in step 2 of reaction sequence 1.
Step 3: L-Aspartate 4-semialdehyde => L-Homoserine. L-Homoserine + NAD+ <=> L-Aspartate 4-semialdehyde + NADH + H+ (R01773, EC 1.1.1.3). Catalysed by bifunctional aspartokinase / homoserine dehydrogenase 2: KS2013_1338. Alternatively: L-Homoserine + NADP+ <=> L-Aspartate 4-semialdehyde + NADPH + H+ (R01775, EC 1.1.1.3). Catalysed by bifunctional aspartokinase / homoserine dehydrogenase 2: KS2013_1338.
Step 4: L-Homoserine => O-Succinyl-L-homoserine. Reaction R01777. No gene is listed for this step.
Step 5: O-Succinyl-L-homoserine => L-Cystathionine. O-Succinyl-L-homoserine + L-Cysteine <=> L-Cystathionine + Succinate (R03260, EC 2.5.1.48). Catalysed by cystathionine gamma-synthase: KS2013_1339.
Step 6: From the product of step 3: L-Homoserine => O-Phospho-L-homoserine. Reaction R01771. No gene is listed for this step.
Step 7: O-Phospho-L-homoserine => L-Cystathionine. Reaction R13363. No gene is listed for this step.
Step 8: L-Cystathionine => L-Homocysteine. Reaction R01286. No gene is listed for this step.
Step 9: L-Homocysteine => L-Methionine. 5-Methyltetrahydrofolate + L-Homocysteine <=> Tetrahydrofolate + L-Methionine (R00946, EC 2.1.1.13). Catalysed by 5-methyltetrahydrofolate--homocysteine methyltransferase: KS2013_811.

Reaction sequence 12 (genes listed for only part of it)
Step 1: D-Fructose 6-phosphate + D-Glyceraldehyde 3-phosphate <=> D-Erythrose 4-phosphate + D-Xylulose 5-phosphate (R01067, EC 2.2.1.1). Catalysed by transketolase: KS2013_138.
Step 2: D-Erythrose 4-phosphate + D-Fructose 6-phosphate <=> Sedoheptulose 7-phosphate + D-Glyceraldehyde 3-phosphate. Reaction R08575. No gene is listed for this step.
Step 3: Sedoheptulose 7-phosphate + D-Glyceraldehyde 3-phosphate <=> D-Ribose 5-phosphate + D-Xylulose 5-phosphate (R01641, EC 2.2.1.1). Catalysed by transketolase: KS2013_138.
Step 4: D-Xylulose 5-phosphate <=> D-Ribulose 5-phosphate. D-Ribulose 5-phosphate <=> D-Xylulose 5-phosphate (R01529, EC 5.1.3.1). Catalysed by ribulose-phosphate 3-epimerase: KS2013_91.
Step 5: D-Ribulose 5-phosphate <=> D-Ribose 5-phosphate. D-Ribose 5-phosphate <=> D-Ribulose 5-phosphate (R01056, EC 5.3.1.6). Catalysed by ribose 5-phosphate isomerase A: KS2013_147.

Reaction sequence 13 (genes listed for only part of it)
Step 1: Pyruvate => (R)-2-Methylmalate. Reaction R07399. No gene is listed for this step.
Step 2: (R)-2-Methylmalate => 2-Methylmaleate. (R)-2-Methylmalate <=> 2-Methylmaleate + H2O (R03896, EC 4.2.1.35). Catalysed by 3-isopropylmalate/(R)-2-methylmalate dehydratase large subunit: KS2013_839; 3-isopropylmalate/(R)-2-methylmalate dehydratase small subunit: KS2013_840.
Step 3: 2-Methylmaleate => D-erythro-3-Methylmalate. 2-Methylmaleate + H2O <=> D-erythro-3-Methylmalate (R03898, EC 4.2.1.35). Catalysed by 3-isopropylmalate/(R)-2-methylmalate dehydratase large subunit: KS2013_839; 3-isopropylmalate/(R)-2-methylmalate dehydratase small subunit: KS2013_840.
Step 4: D-erythro-3-Methylmalate => 2-Oxobutanoate. 2-Oxobutanoate + CO2 + NADH + H+ <=> D-erythro-3-Methylmalate + NAD+ (R00994, EC 1.1.1.85). Catalysed by 3-isopropylmalate dehydrogenase: KS2013_842.

Reaction sequence 14 (genes listed for only part of it)
Step 1: D-Ribulose 5-phosphate + Formaldehyde <=> D-arabino-Hex-3-ulose 6-phosphate. Reaction R05338. No gene is listed for this step.
Step 2: D-arabino-Hex-3-ulose 6-phosphate <=> D-Fructose 6-phosphate. Reaction R05339. No gene is listed for this step.
Step 3: D-Fructose 6-phosphate <=> D-Fructose 1,6-bisphosphate. ATP + D-Fructose 6-phosphate <=> ADP + D-Fructose 1,6-bisphosphate (R00756, EC 2.7.1.11). Catalysed by ATP-dependent phosphofructokinase / diphosphate-dependent phosphofructokinase: KS2013_1841.
Step 4: D-Fructose 1,6-bisphosphate <=> D-Glyceraldehyde 3-phosphate. D-Fructose 1,6-bisphosphate <=> Glycerone phosphate + D-Glyceraldehyde 3-phosphate (R01068, EC 4.1.2.13). Catalysed by fructose-bisphosphate aldolase, class II: KS2013_141.

Further reactions
L-Methionine => S-Adenosyl-L-methionine. Orthophosphate + Diphosphate + S-Adenosyl-L-methionine <=> ATP + L-Methionine + H2O (R00177, EC 2.5.1.6). Catalysed by S-adenosylmethionine synthetase: KS2013_2156.
N-Acetylornithine => L-Ornithine. N-Acetylornithine + H2O <=> Acetate + L-Ornithine (R00669, EC 3.5.1.16). Catalysed by acetylornithine deacetylase: KS2013_1899.
Chorismate <=> Prephenate (R01715, EC 5.4.99.5). Catalysed by chorismate mutase: KS2013_1231.
Phenylpyruvate => L-Phenylalanine. L-Phenylalanine + 2-Oxoglutarate <=> Phenylpyruvate + L-Glutamate (R00694, EC 2.6.1.1, 2.6.1.9). Catalysed by aspartate aminotransferase: KS2013_1467; histidinol-phosphate aminotransferase: KS2013_1482, KS2013_1523.
3-(4-Hydroxyphenyl)pyruvate => L-Tyrosine. L-Tyrosine + 2-Oxoglutarate <=> 3-(4-Hydroxyphenyl)pyruvate + L-Glutamate (R00734, EC 2.6.1.1, 2.6.1.9). Catalysed by aspartate aminotransferase: KS2013_1467; histidinol-phosphate aminotransferase: KS2013_1482, KS2013_1523.
D-Ribose 5-phosphate => 5-Phospho-alpha-D-ribose 1-diphosphate. ATP + D-Ribose 5-phosphate <=> AMP + 5-Phospho-alpha-D-ribose 1-diphosphate (R01049, EC 2.7.6.1). Catalysed by ribose-phosphate pyrophosphokinase: KS2013_1141, KS2013_1816.
5-Phospho-alpha-D-ribose 1-diphosphate => 1-(5-Phospho-D-ribosyl)-ATP. 1-(5-Phospho-D-ribosyl)-ATP + Diphosphate <=> ATP + 5-Phospho-alpha-D-ribose 1-diphosphate (R01071, EC 2.4.2.17). Catalysed by ATP phosphoribosyltransferase: KS2013_1524.
N-(5'-Phospho-D-1'-ribulosylformimino)-5-amino-1-(5''-phospho-D-ribosyl)-4-imidazolecarboxamide => D-erythro-1-(Imidazol-4-yl)glycerol 3-phosphate. N-(5'-Phospho-D-1'-ribulosylformimino)-5-amino-1-(5''-phospho-D-ribosyl)-4-imidazolecarboxamide + L-Glutamine <=> D-erythro-1-(Imidazol-4-yl)glycerol 3-phosphate + 1-(5'-Phosphoribosyl)-5-amino-4-imidazolecarboxamide + L-Glutamate (R04558, EC 4.3.2.10). Catalysed by imidazole glycerol-phosphate synthase subunit HisF: KS2013_1520; imidazole glycerol-phosphate synthase subunit HisH: KS2013_1521.
D-erythro-1-(Imidazol-4-yl)glycerol 3-phosphate => 3-(Imidazol-4-yl)-2-oxopropyl phosphate. D-erythro-1-(Imidazol-4-yl)glycerol 3-phosphate <=> 3-(Imidazol-4-yl)-2-oxopropyl phosphate + H2O (R03457, EC 4.2.1.19). Catalysed by imidazoleglycerol-phosphate dehydratase: KS2013_1522.
3-(Imidazol-4-yl)-2-oxopropyl phosphate => L-Histidinol phosphate. L-Histidinol phosphate + 2-Oxoglutarate <=> 3-(Imidazol-4-yl)-2-oxopropyl phosphate + L-Glutamate (R03243, EC 2.6.1.9). Catalysed by histidinol-phosphate aminotransferase: KS2013_1482, KS2013_1523.
3-Methyl-2-oxobutanoic acid => alpha-Isopropylmalate. alpha-Isopropylmalate + CoA <=> Acetyl-CoA + 3-Methyl-2-oxobutanoic acid + H2O (R01213, EC 2.3.3.13). Catalysed by 2-isopropylmalate synthase: KS2013_682.
alpha-Isopropylmalate => (2R,3S)-3-Isopropylmalate. (2R,3S)-3-Isopropylmalate <=> alpha-Isopropylmalate (R10170, EC 4.2.1.33). Catalysed by 3-isopropylmalate/(R)-2-methylmalate dehydratase large subunit: KS2013_839; 3-isopropylmalate/(R)-2-methylmalate dehydratase small subunit: KS2013_840.
(2R,3S)-3-Isopropylmalate => 4-Methyl-2-oxopentanoate. (2R,3S)-3-Isopropylmalate + NAD+ <=> 4-Methyl-2-oxopentanoate + CO2 + NADH + H+ (R10052, EC 1.1.1.85). Catalysed by 3-isopropylmalate dehydrogenase: KS2013_842.
L-Aspartate <=> Oxaloacetate. L-Aspartate + 2-Oxoglutarate <=> Oxaloacetate + L-Glutamate (R00355, EC 2.6.1.1). Catalysed by aspartate aminotransferase: KS2013_1467.
L-Aspartate => L-Asparagine. ATP + L-Aspartate + L-Glutamine + H2O <=> AMP + Diphosphate + L-Asparagine + L-Glutamate (R00578, EC 6.3.5.4). Catalysed by asparagine synthase (glutamine-hydrolysing): KS2013_519.
L-Glutamate => L-Glutamine. ATP + L-Glutamate + Ammonia <=> ADP + Orthophosphate + L-Glutamine (R00253, EC 6.3.1.2). Catalysed by glutamine synthetase: KS2013_324.
L-Threonine <=> Glycine. L-Threonine <=> Glycine + Acetaldehyde (R00751, EC 4.1.2.48). Catalysed by threonine aldolase: KS2013_1254.
Glycine <=> L-Serine. 5,10-Methylenetetrahydrofolate + Glycine + H2O <=> Tetrahydrofolate + L-Serine (R00945, EC 2.1.2.1). Catalysed by glycine hydroxymethyltransferase: KS2013_1953.
L-Serine => Pyruvate. L-Serine <=> Pyruvate + Ammonia (R00220, EC 4.3.1.17). Catalysed by L-serine dehydratase: KS2013_859.
(S)-1-Pyrroline-5-carboxylate => L-Proline. L-Proline + NAD+ <=> (S)-1-Pyrroline-5-carboxylate + NADH + H+ (R01248, EC 1.5.1.2). Catalysed by pyrroline-5-carboxylate reductase: KS2013_2176.
O-Phospho-L-serine => L-Cysteine. O-Phospho-L-serine + Hydrogen sulfide <=> L-Cysteine + Orthophosphate (R07274, EC 2.5.1.47). Catalysed by cysteine synthase: KS2013_1330.
L-Phenylalanine => L-Tyrosine. Tetrahydrobiopterin + L-Phenylalanine + Oxygen <=> Dihydrobiopterin + L-Tyrosine + H2O (R01795, EC 1.14.16.1). Catalysed by phenylalanine-4-hydroxylase: KS2013_1122, KS2013_966.
L-Histidinol => L-Histidine. L-Histidinol + 2 NAD+ + H2O <=> L-Histidine + 2 NADH + 2 H+ (R01158, EC 1.1.1.23). Catalysed by histidinol dehydrogenase: KS2013_1518.

The pathway described above: Biosynthesis of amino acids - Kangiella sediminilitoris
KEGG pathway ksd01230
Class: Pathway map

Modules complete in this genome
Serine biosynthesis, glycerate-3P => serine (M00020)
Cysteine biosynthesis, serine => cysteine (M00021)
Shikimate pathway, phosphoenolpyruvate + erythrose-4P => chorismate (M00022)
Tryptophan biosynthesis, chorismate => tryptophan (M00023)
Ornithine biosynthesis, glutamate => ornithine (M00028)
Cysteine biosynthesis, homocysteine + serine => cysteine (M00338)
Citrate cycle, first carbon oxidation, oxaloacetate => 2-oxoglutarate (M00010)
Glycolysis, core module involving three-carbon compounds (M00002)
PRPP biosynthesis, ribose-5P => PRPP (M00005)
Proline biosynthesis, glutamate => proline (M00015)
Lysine biosynthesis, succinyl-DAP pathway, aspartate => lysine (M00016)
Leucine biosynthesis, 2-oxoisovalerate => 2-oxoisocaproate (M00432)
Arginine biosynthesis, glutamate => acetylcitrulline => arginine (M00845)
